AGORA2 Escherichia coli P0305260 7: Fatty acid oxidation
Organism: Escherichia coli P0305260 7
10 reactions and 8 genes.

- Acetyl-CoA + Butanoyl-CoA <-> 3-Oxohexanoyl-CoA + CoA in the cytosol. acetyl-CoA C-acyltransferase (butanoyl-CoA) (r) (EC 2.3.1.16), encoded by (ECP03052607_RS12310 or ECP03052607_RS12930 or ECP03052607_RS20850) or (ECP03052607_RS15395 or ECP03052607_RS12310 or ECP03052607_RS12930 or ECP03052607_RS20850).
- Acetyl-CoA + Hexanoyl-CoA (n-C6:0CoA) <-> 3-Oxooctanoyl-CoA + CoA in the cytosol. acetyl-CoA C-acyltransferase (hexanoyl-CoA) (r) (EC 2.3.1.16), encoded by ECP03052607_RS12310 or ECP03052607_RS12930 or ECP03052607_RS20850.
- Acetyl-CoA + Octanoyl-CoA (n-C8:0CoA) <-> 3-Oxodecanoyl-CoA + CoA in the cytosol. acetyl-CoA C-acyltransferase (octanoyl-CoA) (r) (EC 2.3.1.16), encoded by ECP03052607_RS20850 or ECP03052607_RS12930 or ECP03052607_RS12310.
- Acetyl-CoA + Decanoyl-CoA (n-C10:0CoA) <-> 3-Oxododecanoyl-CoA + CoA in the cytosol. acetyl-CoA C-acyltransferase (decanoyl-CoA) (r) (EC 2.3.1.16), encoded by ECP03052607_RS12930 or ECP03052607_RS20850 or ECP03052607_RS12310.
- Acetyl-CoA + Dodecanoyl-CoA (n-C12:0CoA) <-> 3-Oxotetradecanoyl-CoA + CoA in the cytosol. acetyl-CoA C-acyltransferase (dodecanoyl-CoA) (r) (EC 2.3.1.16), encoded by ECP03052607_RS12310 or ECP03052607_RS20850 or ECP03052607_RS12930.
- Acetyl-CoA + Tetradecanoyl-CoA (n-C14:0CoA) <-> 3-oxopalmitoyl-CoA(4-) + CoA in the cytosol. acetyl-CoA C-acyltransferase (tetradecanoyl-CoA) (r) (EC 2.3.1.16), encoded by ECP03052607_RS20850 or ECP03052607_RS12930 or ECP03052607_RS12310.
- acyl carrier protein + Acetyl-CoA <-> Acetyl-ACP + CoA in the cytosol. Acetyl Coenzyme A Acp Transacylase (EC 2.3.1.38), encoded by ECP03052607_RS06415 and ECP03052607_RS06395.
- gamma-butyrobetainyl-CoA + NAD+ <-> crotonobetainyl-CoA + H+ + NADH in the cytosol. Butyrobetainyl-CoA conversion to crotonobetainyl-CoA, no gene assigned.
- L-Carnitine + crotonobetainyl-CoA <-> L-Carnitinyl-CoA + crotonobetaine in the cytosol. crotonobetainyl-CoA: carnitine CoA transferase (EC 2.8.3.21), encoded by ECP03052607_RS00130.
- acyl carrier protein + Malonyl-CoA <-> CoA + Malonyl-[acyl-carrier protein] in the cytosol. Malonyl Coenzyme A-Acp Transacylase (EC 2.3.1.85), encoded by ECP03052607_RS06400.

Genes: ECP03052607_RS12310, ECP03052607_RS12930, ECP03052607_RS20850, ECP03052607_RS15395, ECP03052607_RS06415, ECP03052607_RS06395, ECP03052607_RS00130, ECP03052607_RS06400